Alanine, aspartate and glutamate metabolism in an organism or community that the file does not name
Subsystem of gapfilled_cpd00345_c0 (C-CoMP-STC/GEM-mit1002), a genome-scale metabolic model of an organism or community that the file does not name. It holds 26 reactions and 28 genes.
The model file names no subsystems; reactions are grouped by the subsystem or pathway that their identifiers have in BiGG, VMH, KEGG or MetaCyc, so a group may be only a fragment of its pathway.

reaction | equation | compartment | EC | gene rule | PMID
rxn00345_c0: N-Acetyl-L-aspartate amidohydrolase | H2O + N-Acetyl-L-aspartate ⇌ Acetate + L-Aspartate | cytosol | 3.5.1.15 | 2912 | -
rxn00262_c0: L-Aspartic acid:oxygen oxidoreductase (deaminating) | H2O + O2 + L-Aspartate → NH3 + H2O2 + Oxaloacetate | cytosol | 1.4.3.16, 1.4.3.2 | 2630 | -
rxn00260_c0: L-Aspartate:2-oxoglutarate aminotransferase | 2-Oxoglutarate + L-Aspartate ⇌ L-Glutamate + Oxaloacetate | cytosol | 2.6.1.1 | 2073 or 2183 | -
rxn00191_c0: L-Alanine:2-oxoglutarate aminotransferase | 2-Oxoglutarate + L-Alanine ⇌ Pyruvate + L-Glutamate | cytosol | 2.6.1.2 | 2222 | -
rxn00272_c0: L-Alanine:glyoxylate aminotransferase | L-Alanine + Glyoxalate ⇌ Pyruvate + Glycine | cytosol | 2.6.1.44 | 1940 or 1527 | -
rxn00278_c0: L-Alanine:NAD+ oxidoreductase (deaminating) | H2O + NAD + L-Alanine ⇌ NADH + NH3 + Pyruvate + H+ | cytosol | 1.4.1.1 | 2098 | -
rxn24212_c0: 4-aminobutyrate transaminase (pyruvate dependent) | Pyruvate + GABA ⇌ L-Alanine + 4-Oxobutanoate | cytosol | 2.6.1.-, 2.6.1.19, 2.6.1.96 | - | -
rxn00508_c0: Succinate-semialdehyde:NAD+ oxidoreductase | H2O + NAD + 4-Oxobutanoate → NADH + Succinate + 2 H+ | cytosol | 1.2.1.16, 1.2.1.24 | 3868 | -
rxn00509_c0: Succinate-semialdehyde:NADP+ oxidoreductase | H2O + NADP + 4-Oxobutanoate ⇌ NADPH + Succinate + 2 H+ | cytosol | 1.2.1.16, 1.2.1.79 | - | -
rxn01204_c0: 4-Aminobutanoate:2-oxoglutarate aminotransferase | 2-Oxoglutarate + GABA ⇌ L-Glutamate + 4-Oxobutanoate | cytosol | 2.6.1.19 | - | -
rxn00555_c0: L-glutamine:D-fructose-6-phosphate isomerase (deaminating) | L-Glutamine + D-fructose-6-phosphate ⇌ L-Glutamate + D-Glucosamine phosphate | cytosol | 2.6.1.16 | 3775 | -
rxn00182_c0: L-Glutamate:NAD+ oxidoreductase (deaminating) | H2O + NAD + L-Glutamate ⇌ NADH + NH3 + 2-Oxoglutarate + H+ | cytosol | 1.4.1.2, 1.4.1.3, 1.4.1.4 | 1953 | -
rxn00184_c0: L-Glutamate:NADP+ oxidoreductase (deaminating) | H2O + NADP + L-Glutamate ⇌ NADPH + NH3 + 2-Oxoglutarate + H+ | cytosol | 1.4.1.3, 1.4.1.4 | 3136 or 1798 or 3033 or 3034 | -
rxn00085_c0: L-Glutamate:NADP+ oxidoreductase (transaminating) | NADP + 2 L-Glutamate ⇌ NADPH + 2-Oxoglutarate + L-Glutamine + H+ | cytosol | 1.4.1.13 | 3034 and 3033 | -
rxn00416_c0: L-aspartate:L-glutamine amido-ligase (AMP-forming) | H2O + ATP + L-Aspartate + L-Glutamine → PPi + AMP + L-Glutamate + 2 H+ + L-Asparagine | cytosol | 6.3.5.4 | 2756 or 1227 | -
rxn00187_c0: L-Glutamate:ammonia ligase (ADP-forming) | ATP + NH3 + L-Glutamate → ADP + Phosphate + L-Glutamine + H+ | cytosol | 6.3.1.2 | 3079 | -
rxn00189_c0: L-Glutamine amidohydrolase | H2O + L-Glutamine → NH3 + L-Glutamate | cytosol | 3.5.1.2, 3.5.1.38, 6.3.5.4 | 1414 or 2730 or 1413 | -
rxn00194_c0: L-glutamate 1-carboxy-lyase (4-aminobutanoate-forming) | L-Glutamate + H+ → CO2 + GABA | cytosol | 4.1.1.15 | 3575 | -
rxn00504_c0: (S)-1-pyrroline-5-carboxylate:NADP+ oxidoreductase | 2 H2O + NADP + 1-Pyrroline-5-carboxylate ⇌ NADPH + L-Glutamate + H+ | cytosol | 1.5.1.12 | 3658 or 617 | -
rxn00503_c0: (S)-1-pyrroline-5-carboxylate:NAD+ oxidoreductase | 2 H2O + NAD + 1-Pyrroline-5-carboxylate ⇌ NADH + L-Glutamate + H+ | cytosol | 1.5.1.12 | - | -
rxn00342_c0: L-Asparagine amidohydrolase | H2O + L-Asparagine → NH3 + L-Aspartate | cytosol | 3.5.1.1, 3.5.1.38 | 1767 | -
rxn01434_c0: L-Citrulline:L-aspartate ligase (AMP-forming) | ATP + L-Aspartate + Citrulline → PPi + AMP + 2 H+ + L-Argininosuccinate | cytosol | 6.3.4.5 | 454 | -
rxn00802_c0: 2-(Nomega-L-arginino)succinate arginine-lyase (fumarate-forming) | L-Argininosuccinate ⇌ L-Arginine + Fumarate | cytosol | 4.3.2.1 | 453 | -
rxn00347_c0: L-Aspartate ammonia-lyase | L-Aspartate ⇌ NH3 + Fumarate | cytosol | 3.5.1.38, 4.3.1.1 | - | -
rxn00348_c0: aspartate racemase | L-Aspartate ⇌ D-Aspartate | cytosol | 5.1.1.13 | - | -
rxn00113_c0: Carbon-dioxide:ammonia ligase (ADP-forming,carbamate-phosphorylating) | H2O + 2 ATP + CO2 + NH3 → 2 ADP + Phosphate + 3 H+ + Carbamoylphosphate | cytosol | 6.3.4.16, 6.3.4.16- | 928 | -